# Cardiolipin Biosynthesis CL(a-13:0/i-19:0/i-18:0/18:2(9Z,11Z))[rac] (SMP0524103)

Organism: Mus musculus
Category: Metabolite Pathway / Metabolic

## Summary
Cardiolipin (CL) is an important component of the inner mitochondrial membrane where it constitutes about 20% of the total lipid composition. It is essential for the optimal function of numerous enzymes that are involved in mitochondrial energy metabolism (Wikipedia). Cardiolipin biosynthesis occurs mainly in the mitochondria, but there also exists an alternative synthesis route for CDP-diacylglycerol that takes place in the endoplasmic reticulum. This second route may supplement this pathway. All membrane-localized enzymes are coloured dark green in the image. First, dihydroxyacetone phosphate (or glycerone phosphate) from glycolysis is used by the cytosolic enzyme glycerol-3-phosphate dehydrogenase [NAD(+)] to synthesize sn-glycerol 3-phosphate. Second, the mitochondrial outer membrane enzyme glycerol-3-phosphate acyltransferase esterifies an acyl-group to the sn-1 position of sn-glycerol 3-phosphate to form 1-acyl-sn-glycerol 3-phosphate (lysophosphatidic acid or LPA). Third, the enzyme 1-acyl-sn-glycerol-3-phosphate acyltransferase converts LPA into phosphatidic acid (PA or 1,2-diacyl-sn-glycerol 3-phosphate) by esterifying an acyl-group to the sn-2 position of the glycerol backbone. PA is then transferred to the inner mitochondrial membrane to continue cardiolipin synthesis. Fourth, magnesium-dependent phosphatidate cytidylyltransferase catalyzes the conversion of PA into CDP-diacylglycerol. Fifth, CDP-diacylglycerol--glycerol-3-phosphate 3-phosphatidyltransferase synthesizes phosphatidylglycerophosphate (PGP). Sixth, phosphatidylglycerophosphatase and protein-tyrosine phosphatase dephosphorylates PGP to form phosphatidylglycerol (PG). Last, cardiolipin synthase catalyzes the synthesis of cardiolipin by transferring a phosphatidyl group from a second CDP-diacylglycerol to PG. It requires a divalent metal cation cofactor.

## Reactions among these elements
1. Dihydroxyacetone phosphate + NADH => Glycerol 3-phosphate + NAD; enzyme: Glycerol-3-phosphate dehydrogenase [NAD(+)], cytoplasmic (Gpd1)
2. Anteisotridecanoyl-CoA + Glycerol 3-phosphate => Coenzyme A + LysoPA(a-13:0/0:0); enzyme: Glycerol-3-phosphate acyltransferase
3. LysoPA(a-13:0/0:0) + Isononadecanoyl-CoA => PA(a-13:0/i-19:0) + Coenzyme A; enzyme: 1-Acyl-sn-glycerol-3-phosphate acyltransferase epsilon
4. Cytidine triphosphate + PA(a-13:0/i-19:0) => Pyrophosphate + CDP-DG(a-13:0/i-19:0); enzyme: Phosphatidate cytidylyltransferase 2
5. CDP-DG(a-13:0/i-19:0) + Glycerol 3-phosphate => PGP(a-13:0/i-19:0) + Cytidine monophosphate; enzyme: CDP-diacylglycerol--glycerol-3-phosphate 3-phosphatidyltransferase, mitochondrial

## Proteins
Glycerol-3-phosphate dehydrogenase [NAD(+)], cytoplasmic (Gpd1, P13707); Glycerol-3-phosphate dehydrogenase [NAD(+)], cytoplasmic (Gpd1, Q5DTS5); 1-Acyl-sn-glycerol-3-phosphate acyltransferase epsilon (Agpat5, Q9D1E8); 1-acyl-sn-glycerol-3-phosphate acyltransferase epsilon (Agpat5, Q8CGN6); Phosphatidate cytidylyltransferase 2 (Cds2, Q99L43); Phosphatidate cytidylyltransferase 2 (Cds2, Q6NSU1); CDP-diacylglycerol--glycerol-3-phosphate 3-phosphatidyltransferase, mitochondrial (Pgs1, Q8BHF7); CDP-diacylglycerol--glycerol-3-phosphate 3-phosphatidyltransferase, mitochondrial (Pgs1, Q8R4R7); Phosphatidylglycerophosphatase and protein-tyrosine phosphatase 1 (Ptpmt1, Q66GT5); Phosphatidylglycerophosphatase and protein-tyrosine phosphatase 1 (Ptpmt1, Q9D622); Glycerol-3-phosphate acyltransferase; Cardiolipin synthase

## Genes in the diagram
Gpam, Crls1

## Metabolites
Anteisotridecanoyl-CoA; CDP-DG(a-13:0/i-19:0); CDP-DG(i-18:0/18:2(9Z,11Z)); Coenzyme A; Cytidine monophosphate; Cytidine triphosphate; Dihydroxyacetone phosphate; Glycerol 3-phosphate; Hydrogen Ion; Isononadecanoyl-CoA; LysoPA(a-13:0/0:0); NAD; NADH; PA(a-13:0/i-19:0); PG(16:0/16:0); PGP(a-13:0/i-19:0); Phosphate; Pyrophosphate; Water

## References
PMID 3027100, PMID 3755721, PMID 3015943, PMID 1721057, PMID 16682971, PMID 16141072